Glycolysis / Gluconeogenesis - Achromobacter xylosoxidans NBRC 15126 = ATCC 27061
KEGG pathway axn00010
Organism: Achromobacter xylosoxidans NBRC 15126 = ATCC 27061 (Prokaryotes > Bacteria > Betaproteobacteria > Achromobacter)
Projected from a reference pathway through KEGG orthologs, so not all of it need apply to this organism.
Only part of this genome's gene assignments is listed here.
Class: Metabolism > Carbohydrate metabolism

Gluconeogenesis, oxaloacetate => fructose-6P (module M00003, complete in this genome):
1. Oxaloacetate => Phosphoenolpyruvate. GTP + Oxaloacetate <=> GDP + Phosphoenolpyruvate + CO2 (R00431, EC 4.1.1.32). Catalysed by phosphoenolpyruvate carboxykinase (GTP): AX27061_2203. Alternatively: ITP + Oxaloacetate <=> IDP + Phosphoenolpyruvate + CO2 (R00726, EC 4.1.1.32). Catalysed by phosphoenolpyruvate carboxykinase (GTP): AX27061_2203.
2. Phosphoenolpyruvate <=> 2-Phospho-D-glycerate. 2-Phospho-D-glycerate <=> Phosphoenolpyruvate + H2O (R00658, EC 4.2.1.11). Catalysed by enolase 1/2/3: AX27061_1518, AX27061_3303.
3. 2-Phospho-D-glycerate <=> 3-Phospho-D-glycerate (R01518, EC 5.4.2.11). Catalysed by 2,3-bisphosphoglycerate-dependent phosphoglycerate mutase: AX27061_5705; 2,3-bisphosphoglycerate-dependent phosphoglycerate mutase: AX27061_4802.
4. 3-Phospho-D-glycerate <=> 3-Phospho-D-glyceroyl phosphate. Reaction R01512.
5. 3-Phospho-D-glyceroyl phosphate <=> D-Glyceraldehyde 3-phosphate. D-Glyceraldehyde 3-phosphate + Orthophosphate + NAD+ <=> 3-Phospho-D-glyceroyl phosphate + NADH + H+ (R01061, EC 1.2.1.12). Catalysed by glyceraldehyde 3-phosphate dehydrogenase (phosphorylating): AX27061_4923.
6. D-Glyceraldehyde 3-phosphate <=> Glycerone phosphate (R01015, EC 5.3.1.1). Catalysed by triosephosphate isomerase (TIM): AX27061_1299.
7. Glycerone phosphate + D-Glyceraldehyde 3-phosphate <=> D-Fructose 1,6-bisphosphate. D-Fructose 1,6-bisphosphate <=> Glycerone phosphate + D-Glyceraldehyde 3-phosphate (R01068, EC 4.1.2.13). Catalysed by fructose-bisphosphate aldolase, class II: AX27061_4874.
8. D-Fructose 1,6-bisphosphate => D-Fructose 6-phosphate. D-Fructose 1,6-bisphosphate + H2O <=> D-Fructose 6-phosphate + Orthophosphate (R00762, EC 3.1.3.11). Catalysed by fructose-1,6-bisphosphatase I: AX27061_1785.

Pyruvate oxidation, pyruvate => acetyl-CoA (module M00307, complete in this genome):
1. Pyruvate + Thiamin diphosphate => 2-(alpha-Hydroxyethyl)thiamine diphosphate. Pyruvate + Thiamin diphosphate <=> 2-(alpha-Hydroxyethyl)thiamine diphosphate + CO2 (R00014, EC 1.2.4.1). Catalysed by pyruvate dehydrogenase E1 component: AX27061_1545, AX27061_2188, AX27061_2410.
2. 2-(alpha-Hydroxyethyl)thiamine diphosphate + Enzyme N6-(lipoyl)lysine <=> [Dihydrolipoyllysine-residue acetyltransferase] S-acetyldihydrolipoyllysine + Thiamin diphosphate (R03270, EC 1.2.4.1). Catalysed by pyruvate dehydrogenase E1 component: AX27061_1545, AX27061_2188, AX27061_2410.
3. [Dihydrolipoyllysine-residue acetyltransferase] S-acetyldihydrolipoyllysine <=> Acetyl-CoA + Enzyme N6-(dihydrolipoyl)lysine. Acetyl-CoA + Enzyme N6-(dihydrolipoyl)lysine <=> CoA + [Dihydrolipoyllysine-residue acetyltransferase] S-acetyldihydrolipoyllysine (R02569, EC 2.3.1.12). Catalysed by pyruvate dehydrogenase E2 component (dihydrolipoyllysine-residue acetyltransferase): AX27061_2411, AX27061_5603.
  Alternative to steps 1-3: Pyruvate => Acetyl-CoA. Pyruvate + CoA + NAD+ <=> Acetyl-CoA + CO2 + NADH + H+ (R00209, EC 1.2.1.104). Catalysed by pyruvate dehydrogenase E1 component: AX27061_1545, AX27061_2188, AX27061_2410; dihydrolipoyl dehydrogenase: AX27061_1554, AX27061_2361, AX27061_2412, AX27061_2652, AX27061_5604; pyruvate dehydrogenase E2 component (dihydrolipoyllysine-residue acetyltransferase): AX27061_2411, AX27061_5603.
4. Enzyme N6-(dihydrolipoyl)lysine <=> Enzyme N6-(lipoyl)lysine. Enzyme N6-(dihydrolipoyl)lysine + NAD+ <=> Enzyme N6-(lipoyl)lysine + NADH + H+ (R07618, EC 1.8.1.4). Catalysed by dihydrolipoyl dehydrogenase: AX27061_1554, AX27061_2361, AX27061_2412, AX27061_2652, AX27061_5604.

Further reactions:
  Phosphoenolpyruvate => Pyruvate. ATP + Pyruvate <=> ADP + Phosphoenolpyruvate (R00200, EC 2.7.1.40). Catalysed by pyruvate kinase: AX27061_0885.
  Pyruvate <=> Phosphoenolpyruvate. ATP + Pyruvate + H2O <=> AMP + Phosphoenolpyruvate + Orthophosphate (R00199, EC 2.7.9.2). Catalysed by pyruvate, water dikinase: AX27061_2509.
  Acetyl-CoA => Acetate. ATP + Acetate + CoA <=> ADP + Acetyl-CoA + Orthophosphate (R00229, EC 6.2.1.13). Catalysed by acetate---CoA ligase (ADP-forming): AX27061_0109.
  Acetate => Acetyl-CoA. ATP + Acetate + CoA <=> AMP + Diphosphate + Acetyl-CoA (R00235, EC 6.2.1.1). Catalysed by acetyl-CoA synthetase: AX27061_1493, AX27061_1523, AX27061_2202.
  Acetaldehyde <=> Acetate. Acetaldehyde + NAD+ + H2O <=> Acetate + NADH + H+ (R00710, EC 1.2.1.3). Catalysed by aldehyde dehydrogenase (NAD+): AX27061_2344.
  (S)-Lactate <=> Pyruvate. (S)-Lactate + NAD+ <=> Pyruvate + NADH + H+ (R00703, EC 1.1.1.27). Catalysed by L-lactate dehydrogenase: AX27061_5779.
  Ethanol <=> Acetaldehyde. Ethanol + NAD+ <=> Acetaldehyde + NADH + H+ (R00754, EC 1.1.1.1). Catalysed by S-(hydroxymethyl)glutathione dehydrogenase / alcohol dehydrogenase: AX27061_0288.
  D-Glucose 1-phosphate <=> alpha-D-Glucose 6-phosphate (R00959, EC 5.4.2.2). Catalysed by phosphomannomutase / phosphoglucomutase: AX27061_4333, AX27061_5360.

Modules complete in this genome:
  Glycolysis, core module involving three-carbon compounds (M00002)
  Gluconeogenesis, oxaloacetate => fructose-6P (M00003)
  Pyruvate oxidation, pyruvate => acetyl-CoA (M00307)
